One subsystem of AGORA2 Staphylococcus epidermidis VCU117, a genome-scale metabolic model of Staphylococcus epidermidis VCU117, version 2.01: 4 reactions and 6 genes.

1. Retinol Dehydrogenase (All-Trans), EC 1.1.1.1, 1.1.1.105
   Nicotinamide adenine dinucleotide + All-trans-Retinol <=> proton + Nicotinamide adenine dinucleotide - reduced + All-trans-Retinal  (cytosol)
   Genes: SEVCU117_RS04390 or WP_002484496.1 or WP_001829310.1

2. Retinol Isomerase (11-Cis), EC 5.2.1.7
   All-trans-Retinol <=> 11-cis-retinol  (cytosol)
   Genes: WP_002486047.1

3. Long-Chain-Alcohol O-Fatty-Acyltransferase, EC 2.3.1.75, 2.3.1.76, 2.3.1.135
   Palmitoyl-CoA (n-C16:0CoA) + 11-cis-retinol <=> 11-Cis-Retinyl-Palmitate + Coenzyme A  (cytosol)
   Genes: WP_002445772.1 or SEVCU117_RS11225

4. Acyl-CoA:retinol O-acyltransferase
   Acyl coenzyme A + All-trans-Retinol <=> Retinyl Ester + Coenzyme A + proton  (cytosol)
   Genes: WP_002445772.1 or SEVCU117_RS11225

Subsystem: Vitamin A metabolism